A KEGG organism pathway
Organism: Brucella suis bv. 2 PT09143 (Prokaryotes > Bacteria > Alphaproteobacteria > Brucella)
Derived from the reference map by orthology, which does not show that the pathway is active here.

Reaction sequence 1 (genes listed for only part of it):
(1) Chorismate <=> 4-Hydroxybenzoate. Reaction R01302. No gene is listed for this step.
(2) 4-Hydroxybenzoate + all-trans-Polyprenyl diphosphate => 4-Hydroxy-3-polyprenylbenzoate. all-trans-Polyprenyl diphosphate + 4-Hydroxybenzoate <=> 4-Hydroxy-3-polyprenylbenzoate + Diphosphate (R05000, EC 2.5.1.39). Catalysed by 4-hydroxybenzoate polyprenyltransferase: ubiA (BSPT1_I1300).
(3) 4-Hydroxy-3-polyprenylbenzoate => 2-Polyprenylphenol. 2-Polyprenylphenol + CO2 <=> 4-Hydroxy-3-polyprenylbenzoate (R04985, EC 4.1.1.98). Catalysed by 4-hydroxy-3-polyprenylbenzoate decarboxylase: ubiD (BSPT1_II0255); flavin prenyltransferase: BSPT1_II0256.
(4) 2-Polyprenylphenol => 2-Polyprenyl-6-hydroxyphenol. Reaction R08768. No gene is listed for this step.
(5) 2-Polyprenyl-6-hydroxyphenol => 2-Polyprenyl-6-methoxyphenol. 2-Polyprenyl-6-hydroxyphenol + S-Adenosyl-L-methionine <=> 2-Polyprenyl-6-methoxyphenol + S-Adenosyl-L-homocysteine (R08769, EC 2.1.1.222). Catalysed by 2-polyprenyl-6-hydroxyphenyl methylase / 3-demethylubiquinone-9 3-methyltransferase: ubiG (BSPT1_I1691).
(6) 2-Polyprenyl-6-methoxyphenol => 2-Methoxy-6-all-trans-polyprenyl-1,4-benzoquinol. 2-Polyprenyl-6-methoxyphenol + Oxygen <=> 2-Methoxy-6-all-trans-polyprenyl-1,4-benzoquinol + H2O (R12658, EC 1.14.13.-). Catalysed by 2-octaprenyl-6-methoxyphenol hydroxylase: ubiH (BSPT1_II0526), BSPT1_I1716.
(7) 2-Methoxy-6-all-trans-polyprenyl-1,4-benzoquinol => 5-Methoxy-2-methyl-3-(all-trans-polyprenyl)benzene-1,4-diol. S-Adenosyl-L-methionine + 2-Methoxy-6-all-trans-polyprenyl-1,4-benzoquinol <=> S-Adenosyl-L-homocysteine + 5-Methoxy-2-methyl-3-(all-trans-polyprenyl)benzene-1,4-diol (R09737, EC 2.1.1.201). Catalysed by demethylmenaquinone methyltransferase / 2-methoxy-6-polyprenyl-1,4-benzoquinol methylase: BSPT1_II1018.
(8) 5-Methoxy-2-methyl-3-(all-trans-polyprenyl)benzene-1,4-diol => 3-Demethylubiquinol. Reaction R12067. No gene is listed for this step.
(9) 3-Demethylubiquinol => Ubiquinol. S-Adenosyl-L-methionine + 3-Demethylubiquinol <=> S-Adenosyl-L-homocysteine + Ubiquinol (R12657, EC 2.1.1.64). Catalysed by 2-polyprenyl-6-hydroxyphenyl methylase / 3-demethylubiquinone-9 3-methyltransferase: ubiG.

Further reactions:
  Chorismate <=> Isochorismate (R01717, EC 5.4.4.2). Catalysed by isochorismate synthase: BSPT1_II1409.
  Demethylmenaquinol => Menaquinol. Demethylmenaquinol + S-Adenosyl-L-methionine <=> Menaquinol + S-Adenosyl-L-homocysteine (R09736, EC 2.1.1.163). Catalysed by demethylmenaquinone methyltransferase / 2-methoxy-6-polyprenyl-1,4-benzoquinol methylase: BSPT1_II1018.
  Phylloquinone => Phylloquinol. Phylloquinone + NADH + H+ <=> Phylloquinol + NAD+ (R03816, EC 1.6.5.2). Catalysed by NAD(P)H dehydrogenase (quinone): wrbA (BSPT1_I0664).
  Menaquinone => Menaquinol. Menaquinone + H+ + NADH <=> Menaquinol + NAD+ (R02964, EC 1.6.5.2). Catalysed by NAD(P)H dehydrogenase (quinone): wrbA.
  2-Polyprenyl-6-methoxyphenol + Oxygen <=> 2-Polyprenyl-6-methoxy-1,4-benzoquinone + H2O (R08773, EC 1.14.13.-). Catalysed by 2-octaprenyl-6-methoxyphenol hydroxylase: ubiH, BSPT1_I1716.
  2-Polyprenyl-6-methoxy-1,4-benzoquinone + S-Adenosyl-L-methionine <=> 2-Polyprenyl-3-methyl-6-methoxy-1,4-benzoquinone + S-Adenosyl-L-homocysteine (R08774). Catalysed by demethylmenaquinone methyltransferase / 2-methoxy-6-polyprenyl-1,4-benzoquinol methylase: BSPT1_II1018.

This pathway is Ubiquinone and other terpenoid-quinone biosynthesis - Brucella suis bv. 2 PT09143.
KEGG pathway bsup00130
Class: Metabolism > Metabolism of cofactors and vitamins

Ubiquinone (UQ), also called coenzyme Q, and plastoquinone (PQ) are electron carriers in oxidative phosphorylation and photosynthesis, respectively. The quinoid nucleus of ubiquinone is derived from the shikimate pathway; 4-hydroxybenzoate is directly formed from chorismate in bacteria, while it can be formed from either chorismate or tyrosine in yeast. The following biosynthesis of terpenoid moiety involves reactions of prenylation, decarboxylation, and three hydroxylations alternating with three methylations. The order of these reactions are somewhat different between bacteria and yeast. Phylloquinone (vitamin K1), menaquinone (vitamin K2), and tocopherol (vitamin E) are fat-soluble vitamins. Phylloquinone is a compound present in all photosynthetic plants serving as a cofactor for photosystem I-mediated electron transport. Menaquinone is an obligatory component of the electron-transfer pathway in bacteria.
